Pathway: Metabolic pathways - Nostoc cf. commune (part 5 of 6)
KEGG pathway ncf01100
Organism: Nostoc cf. commune (Prokaryotes > Bacteria > Cyanobacteriota > Nostoc)
Genes are placed on KEGG's reference pathway by orthology. The organism may not use every step.
Only part of this genome's gene assignments is listed here.

[Further reactions]
* (3R)-3-Hydroxyoctadecanoyl-[acyl-carrier protein] <=> (2E)-Octadecenoyl-[acp]. (3R)-3-Hydroxyoctadecanoyl-[acyl-carrier protein] <=> (2E)-Octadecenoyl-[acp] + H2O (R07764, EC 2.3.1.-, 4.2.1.-). Catalysed by 3-hydroxyacyl-[acyl-carrier-protein] dehydratase: fabZ.
* (2E)-Octadecenoyl-[acp] <=> Octadecanoyl-[acyl-carrier protein]. (2E)-Octadecenoyl-[acp] + NADH + H+ <=> Octadecanoyl-[acyl-carrier protein] + NAD+ (R07765, EC 1.3.1.9). Catalysed by enoyl-[acyl-carrier protein] reductase I: ANSO36C_11740.
* Octanoic acid <=> [Lipoyl-carrier protein E2]-N6-octanoyl-L-lysine. ATP + Octanoic acid + Lipoyl-carrier protein E2 <=> [Lipoyl-carrier protein E2]-N6-octanoyl-L-lysine + AMP + Diphosphate (R12429, EC 6.3.1.20). Catalysed by lipoate---protein ligase: ANSO36C_39720.
* Retinol <=> Retinal. Retinol + NAD+ <=> Retinal + NADH + H+ (R02124, EC 1.1.1.1). Catalysed by S-(hydroxymethyl)glutathione dehydrogenase / alcohol dehydrogenase: ANSO36C_21760.
* Acetoacetyl-CoA <=> (S)-3-Hydroxybutanoyl-CoA. (S)-3-Hydroxybutanoyl-CoA + NADP+ <=> Acetoacetyl-CoA + NADPH + H+ (R01976, EC 1.1.1.157). Catalysed by 3-hydroxybutyryl-CoA dehydrogenase: ANSO36C_55080.
* 3-Oxopropanoate <=> beta-Alanine. beta-Alanine + 2-Oxoglutarate <=> 3-Oxopropanoate + L-Glutamate (R00908, EC 2.6.1.19). Catalysed by 4-aminobutyrate aminotransferase: argD_2.
* Methylmalonate <=> (R)-Methylmalonyl-CoA. Methylmalonate + CoA + ATP <=> (R)-Methylmalonyl-CoA + AMP + Diphosphate (R03383, EC 6.2.1.-). Catalysed by malonyl-CoA/methylmalonyl-CoA synthetase: ANSO36C_18980.
* 2,5-Dichloro-4-oxohex-2-enedioate <=> 2,5-Dichloro-carboxymethylenebut-2-en-4-olide. 2,5-Dichloro-carboxymethylenebut-2-en-4-olide + H2O <=> 2,5-Dichloro-4-oxohex-2-enedioate (R06835, EC 3.1.1.45). Catalysed by carboxymethylenebutenolidase: ANSO36C_26120, ANSO36C_28190, ANSO36C_32310, ANSO36C_50970.
* Fumarate <=> L-Aspartate. L-Aspartate <=> Fumarate + Ammonia (R00490, EC 4.3.1.1). Catalysed by aspartate ammonia-lyase: aspA (ANSO36C_37180).
* L-Glutamate <=> L-Glutamine. L-Glutamine + H2O <=> L-Glutamate + Ammonia (R00256, EC 3.5.1.2, 6.3.5.5). Catalysed by glutaminase: ANSO36C_07560; carbamoyl-phosphate synthase small subunit: carA; phosphoribosylformylglycinamidine synthase subunit PurQ / glutaminase: purQ.
* L-Glutamate <=> D-Glutamate (R00260, EC 5.1.1.3). Catalysed by glutamate racemase: murI (ANSO36C_40950).
* L-Glutamate <=> (S)-1-Pyrroline-5-carboxylate. (S)-1-Pyrroline-5-carboxylate + NAD+ + 2 H2O <=> L-Glutamate + NADH + H+ (R00707, EC 1.2.1.88). Catalysed by RHH-type transcriptional regulator, proline utilization regulon repressor / proline dehydrogenase / delta 1-pyrroline-5-carboxylate dehydrogenase: putA.
* 2-Oxoglutarate <=> L-Glutamate. L-Glutamate + NAD+ + H2O <=> 2-Oxoglutarate + Ammonia + NADH + H+ (R00243, EC 1.4.1.3). Catalysed by glutamate dehydrogenase (NAD(P)+): gdhA.
* (4R)-4-Hydroxy-2-oxoglutarate <=> L-erythro-4-Hydroxyglutamate. L-erythro-4-Hydroxyglutamate + 2-Oxoglutarate <=> (4R)-4-Hydroxy-2-oxoglutarate + L-Glutamate (R05052, EC 2.6.1.1). Catalysed by aspartate aminotransferase: aspC.
* L-erythro-4-Hydroxyglutamate <=> L-1-Pyrroline-3-hydroxy-5-carboxylate. L-1-Pyrroline-3-hydroxy-5-carboxylate + NAD+ + 2 H2O <=> L-erythro-4-Hydroxyglutamate + NADH + H+ (R04444, EC 1.2.1.88). Catalysed by RHH-type transcriptional regulator, proline utilization regulon repressor / proline dehydrogenase / delta 1-pyrroline-5-carboxylate dehydrogenase: putA.
* L-erythro-4-Hydroxyglutamate <=> L-1-Pyrroline-3-hydroxy-5-carboxylate. L-1-Pyrroline-3-hydroxy-5-carboxylate + NADP+ + 2 H2O <=> L-erythro-4-Hydroxyglutamate + NADPH + H+ (R04445, EC 1.2.1.88). Catalysed by RHH-type transcriptional regulator, proline utilization regulon repressor / proline dehydrogenase / delta 1-pyrroline-5-carboxylate dehydrogenase: putA.
* L-erythro-4-Hydroxyglutamate <=> L-4-Hydroxyglutamate semialdehyde. L-erythro-4-Hydroxyglutamate + NADH + H+ <=> L-4-Hydroxyglutamate semialdehyde + NAD+ + H2O (R05051, EC 1.2.1.88). Catalysed by RHH-type transcriptional regulator, proline utilization regulon repressor / proline dehydrogenase / delta 1-pyrroline-5-carboxylate dehydrogenase: putA.
* Glyoxylate <=> Glycolate. Glycolate + Acceptor <=> Glyoxylate + Reduced acceptor (R00476, EC 1.1.99.14). Catalysed by glycolate dehydrogenase FAD-linked subunit: glcD; glycolate dehydrogenase FAD-binding subunit: glcE; glycolate dehydrogenase iron-sulfur subunit: glcF.
* L-Serine + Glyoxylate <=> Glycine + Hydroxypyruvate. L-Serine + Pyruvate <=> Hydroxypyruvate + L-Alanine (R00585, EC 2.6.1.51). Catalysed by alanine-glyoxylate transaminase / serine-glyoxylate transaminase / serine-pyruvate transaminase: ANSO36C_61010.
* Glycine <=> L-Threonine. L-Threonine <=> Glycine + Acetaldehyde (R00751, EC 4.1.2.48). Catalysed by threonine aldolase: ANSO36C_34360, ANSO36C_56020.
* L-Aspartate <=> N-Acetyl-L-aspartate. N-Acetyl-L-aspartate + H2O <=> Acetate + L-Aspartate (R00488, EC 3.5.1.15). Catalysed by aspartoacylase: ANSO36C_28700.
* Acetate <=> Acetyl adenylate. ATP + Acetate <=> Diphosphate + Acetyl adenylate (R00316, EC 6.2.1.1). Catalysed by acetyl-CoA synthetase: acsA.
* Acetyl adenylate <=> Acetyl-CoA. Acetyl adenylate + CoA <=> AMP + Acetyl-CoA (R00236, EC 6.2.1.1). Catalysed by acetyl-CoA synthetase: acsA.
* Acetaldehyde <=> Acetate. Acetaldehyde + NAD+ + H2O <=> Acetate + NADH + H+ (R00710, EC 1.2.1.3). Catalysed by aldehyde dehydrogenase (NAD+): aldH.
* Acetyl phosphate <=> Acetate. Acetyl phosphate + H2O <=> Acetate + Orthophosphate (R00317, EC 3.6.1.7). Catalysed by acylphosphatase: acyP (ANSO36C_03900).
* Pyruvate <=> (S)-Lactate. (S)-Lactate + NAD+ <=> Pyruvate + NADH + H+ (R00703, EC 1.1.1.27). Catalysed by L-lactate dehydrogenase: ldh (ANSO36C_50890).
* Pyruvate <=> (R)-Lactate. (R)-Lactate + NAD+ <=> Pyruvate + NADH + H+ (R00704, EC 1.1.1.28). Catalysed by D-lactate dehydrogenase: ddh (ANSO36C_07070).
* L-Cysteate <=> 3-Sulfopyruvate. L-Cysteate + 2-Oxoglutarate <=> 3-Sulfopyruvate + L-Glutamate (R02433, EC 2.6.1.1). Catalysed by aspartate aminotransferase: aspC.
* D-Alanine <=> D-Alanyl-D-alanine. ATP + 2 D-Alanine <=> ADP + Orthophosphate + D-Alanyl-D-alanine (R01150, EC 6.3.2.4). Catalysed by D-alanine-D-alanine ligase: ANSO36C_09230.
* Pyruvate <=> Mercaptopyruvate. Mercaptopyruvate + Thioredoxin <=> Hydrogen sulfide + Pyruvate + Thioredoxin disulfide (R03105, EC 2.8.1.2). Catalysed by thiosulfate/3-mercaptopyruvate sulfurtransferase: ANSO36C_05590, ANSO36C_42270.
* 3-Sulfinylpyruvate <=> 3-Sulfino-L-alanine. 3-Sulfino-L-alanine + 2-Oxoglutarate <=> 3-Sulfinylpyruvate + L-Glutamate (R02619, EC 2.6.1.1). Catalysed by aspartate aminotransferase: aspC.
* L-Cysteine + [Enzyme]-cysteine <=> [Enzyme]-S-sulfanylcysteine. [Enzyme]-cysteine + L-Cysteine <=> [Enzyme]-S-sulfanylcysteine + L-Alanine (R07460, EC 2.8.1.7). Catalysed by cysteine desulfurase: nifS_2 (ANSO36C_43840).
* Mercaptopyruvate <=> L-Cysteine. L-Cysteine + 2-Oxoglutarate <=> Mercaptopyruvate + Glutamate (R00896, EC 2.6.1.1). Catalysed by aspartate aminotransferase: aspC.
* Phosphoenolpyruvate <=> Pyruvate. Nucleoside triphosphate + Pyruvate <=> NDP + Phosphoenolpyruvate (R02320, EC 2.7.1.40). Catalysed by pyruvate kinase: ANSO36C_05670, ANSO36C_32820.
* Oxaloacetate <=> L-Aspartate. L-Aspartate + H2O + Oxygen <=> Oxaloacetate + Ammonia + Hydrogen peroxide (R00357, EC 1.4.3.16). Catalysed by L-aspartate oxidase: nadB.
* D-Glutamate <=> D-Glutamine. D-Glutamine + H2O <=> D-Glutamate + Ammonia (R01579, EC 3.5.1.2). Catalysed by glutaminase: ANSO36C_07560; phosphoribosylformylglycinamidine synthase subunit PurQ / glutaminase: purQ.
* trans,trans-Farnesyl diphosphate <=> Squalene. 2 trans,trans-Farnesyl diphosphate + NADPH + H+ <=> Squalene + 2 Diphosphate + NADP+ (R06223, EC 2.5.1.21). Catalysed by farnesyl-diphosphate farnesyltransferase: ANSO36C_52700.
* (S)-3-Hydroxyisobutyrate <=> (S)-Methylmalonate semialdehyde. (S)-3-Hydroxyisobutyrate + NAD+ <=> (S)-Methylmalonate semialdehyde + NADH + H+ (R05066, EC 1.1.1.31). Catalysed by 3-hydroxyisobutyrate dehydrogenase: ANSO36C_14240.
* (S)-Methylmalonate semialdehyde <=> Methylmalonate. (S)-Methylmalonate semialdehyde + NAD+ + H2O <=> Methylmalonate + NADH + H+ (R03869, EC 1.2.1.3). Catalysed by aldehyde dehydrogenase (NAD+): aldH.
* Phenylpyruvate <=> 2-Hydroxyphenylacetate. Phenylpyruvate + Oxygen <=> 2-Hydroxyphenylacetate + CO2 (R01372, EC 1.13.11.27). Catalysed by 4-hydroxyphenylpyruvate dioxygenase: ANSO36C_06330.
* 2-Phenylacetamide <=> Phenylacetic acid. 2-Phenylacetamide + H2O <=> Phenylacetic acid + Ammonia (R02540, EC 3.5.1.4). Catalysed by amidase: amiB2 (ANSO36C_11610).
* (S)-4-Hydroxymandelate <=> 4-Hydroxyphenylglyoxylate. (S)-4-Hydroxymandelate + Oxygen <=> 4-Hydroxyphenylglyoxylate + Hydrogen peroxide (R06633, EC 1.1.3.46). Catalysed by 4-hydroxymandelate oxidase: ANSO36C_15030.
* Itaconate <=> Itaconyl-CoA. ATP + Itaconate + CoA <=> ADP + Orthophosphate + Itaconyl-CoA (R02404, EC 6.2.1.5). Catalysed by succinyl-CoA synthetase alpha subunit: sucD; succinyl-CoA synthetase beta subunit: sucC.
* D-Fructose 6-phosphate <=> D-Fructose 1,6-bisphosphate. Diphosphate + D-Fructose 6-phosphate <=> Orthophosphate + D-Fructose 1,6-bisphosphate (R00764, EC 2.7.1.90). Catalysed by ATP-dependent phosphofructokinase / diphosphate-dependent phosphofructokinase: pfkA.
* D-Ribulose 5-phosphate <=> D-Ribulose. ATP + D-Ribulose <=> ADP + D-Ribulose 5-phosphate (R01526, EC 2.7.1.47). Catalysed by D-ribulokinase: ANSO36C_32340.
* GTP <=> Guanosine 3'-diphosphate 5'-triphosphate. ATP + GTP <=> AMP + Guanosine 3'-diphosphate 5'-triphosphate (R00429, EC 2.7.6.5). Catalysed by GTP diphosphokinase / guanosine-3',5'-bis(diphosphate) 3'-diphosphatase: ANSO36C_09700.
* Guanosine 3'-diphosphate 5'-triphosphate <=> Guanosine 3',5'-bis(diphosphate). Guanosine 3'-diphosphate 5'-triphosphate + H2O <=> Guanosine 3',5'-bis(diphosphate) + Orthophosphate (R03409, EC 3.6.1.11, 3.6.1.40). Catalysed by exopolyphosphatase / guanosine-5'-triphosphate,3'-diphosphate pyrophosphatase: ppx (ANSO36C_49950).
* Guanosine 3',5'-bis(diphosphate) <=> GDP. Guanosine 3',5'-bis(diphosphate) + H2O <=> GDP + Diphosphate (R00336, EC 3.1.7.2). Catalysed by GTP diphosphokinase / guanosine-3',5'-bis(diphosphate) 3'-diphosphatase: ANSO36C_09700.
* GDP <=> GTP. GTP + Pyruvate <=> GDP + Phosphoenolpyruvate (R00430, EC 2.7.1.40). Catalysed by pyruvate kinase: ANSO36C_05670, ANSO36C_32820.
* GTP <=> 3',5'-Cyclic GMP. GTP <=> 3',5'-Cyclic GMP + Diphosphate (R00434, EC 4.6.1.1). Catalysed by adenylate cyclase: ANSO36C_05090, ANSO36C_14550.
* Xanthosine 5'-phosphate <=> Xanthosine. Xanthosine 5'-phosphate + H2O <=> Xanthosine + Orthophosphate (R02719, EC 3.1.3.5). Catalysed by 5'/3'-nucleotidase: surE_1, surE_2.
* dGTP <=> dGMP. dGTP + H2O <=> dGMP + Diphosphate (R01855, EC 3.6.1.-). Catalysed by XTP/dITP diphosphohydrolase: ANSO36C_22370.
* Deoxyguanosine <=> dGMP. dGMP + H2O <=> Deoxyguanosine + Orthophosphate (R01968, EC 3.1.3.5). Catalysed by 5'/3'-nucleotidase: surE_1, surE_2.
* Folinic acid <=> 5,10-Methenyltetrahydrofolate. ATP + Folinic acid + H+ <=> ADP + Orthophosphate + 5,10-Methenyltetrahydrofolate (R02301, EC 6.3.3.2). Catalysed by 5-formyltetrahydrofolate cyclo-ligase: ANSO36C_37280.
* Tetrahydrofolate <=> 10-Formyltetrahydrofolate. L-Methionyl-tRNA + 10-Formyltetrahydrofolate <=> Tetrahydrofolate + N-Formylmethionyl-tRNA (R03940, EC 2.1.2.9). Catalysed by methionyl-tRNA formyltransferase: fmt (ANSO36C_48880).
* Tetrahydrofolate <=> 5,10-Methenyltetrahydrofolate. 5'-Phosphoribosylglycinamide + 5,10-Methenyltetrahydrofolate + H2O <=> 5'-Phosphoribosyl-N-formylglycinamide + Tetrahydrofolate (R04326, EC 2.1.2.2). Catalysed by phosphoribosylglycinamide formyltransferase 1: purN.
* Thiosulfate <=> Sulfite. Thiosulfate + Cyanide ion <=> Sulfite + Thiocyanate (R01931, EC 2.8.1.1). Catalysed by thiosulfate/3-mercaptopyruvate sulfurtransferase: ANSO36C_05590, ANSO36C_42270.
* Adenosine <=> Adenine. Adenosine + Orthophosphate <=> Adenine + alpha-D-Ribose 1-phosphate (R01561, EC 2.4.2.1). Catalysed by purine-nucleoside/S-methyl-5'-thioadenosine phosphorylase / adenosine deaminase: ANSO36C_35780.
* AMP <=> Adenine. AMP + Diphosphate <=> Adenine + 5-Phospho-alpha-D-ribose 1-diphosphate (R00190, EC 2.4.2.7). Catalysed by adenine phosphoribosyltransferase: apt (ANSO36C_42140).
* ATP <=> 3',5'-Cyclic AMP. ATP <=> 3',5'-Cyclic AMP + Diphosphate (R00089, EC 4.6.1.1). Catalysed by adenylate cyclase: ANSO36C_05090, ANSO36C_14550.
* dATP <=> dADP. dATP + Pyruvate <=> dADP + Phosphoenolpyruvate (R01138, EC 2.7.1.40). Catalysed by pyruvate kinase: ANSO36C_05670, ANSO36C_32820.
* dADP <=> dAMP. ATP + dAMP <=> ADP + dADP (R01547, EC 2.7.4.3). Catalysed by adenylate kinase: adk_1, adk_2.
* dAMP <=> Deoxyadenosine. dAMP + H2O <=> Deoxyadenosine + Orthophosphate (R02088, EC 3.1.3.5). Catalysed by 5'/3'-nucleotidase: surE_1, surE_2.
* Methanesulfonic acid <=> Sulfite. Methanesulfonic acid + Reduced FMN + Oxygen <=> FMN + Sulfite + H2O + Formaldehyde (R10206, EC 1.14.14.34, 1.14.14.5). Catalysed by FMN reductase: ANSO36C_51270; alkanesulfonate monooxygenase: ssuD (ANSO36C_51280).
* Cob(I)yrinate a,c diamide <=> Adenosyl cobyrinate a,c diamide. Cob(I)yrinate a,c diamide + ATP <=> Adenosyl cobyrinate a,c diamide + Triphosphate (R05220, EC 2.5.1.17). Catalysed by cob(I)alamin adenosyltransferase: ANSO36C_14930; cob(I)alamin adenosyltransferase: cobO, ANSO36C_60080.
* Phytyl diphosphate <=> Geranylgeranyl diphosphate. Geranylgeranyl diphosphate + 3 H+ + 3 NADPH <=> Phytyl diphosphate + 3 NADP+ (R02063, EC 1.3.1.83). Catalysed by geranylgeranyl diphosphate/geranylgeranyl-bacteriochlorophyllide a reductase: chlP (ANSO36C_57040).
* 1-(5'-Phosphoribosyl)-5-amino-4-imidazolecarboxamide <=> 5-Amino-4-imidazolecarboxyamide. 1-(5'-Phosphoribosyl)-5-amino-4-imidazolecarboxamide + Diphosphate <=> 5-Amino-4-imidazolecarboxyamide + 5-Phospho-alpha-D-ribose 1-diphosphate (R04378, EC 2.4.2.7). Catalysed by adenine phosphoribosyltransferase: apt.
* Dimethylallyl diphosphate <=> tRNA containing 6-isopentenyladenosine. Dimethylallyl diphosphate + tRNA adenine <=> Diphosphate + tRNA containing 6-isopentenyladenosine (R01122, EC 2.5.1.75). Catalysed by tRNA dimethylallyltransferase: miaA (ANSO36C_45380).
* 3-Methyl-2-oxobutanoic acid <=> L-Valine. L-Valine + Pyruvate <=> 3-Methyl-2-oxobutanoic acid + L-Alanine (R01215, EC 2.6.1.66). Catalysed by valine--pyruvate aminotransferase: avtA (ANSO36C_21790).
* 3-Methyl-2-oxobutanoic acid <=> L-Valine. L-Valine + H2O + NAD+ <=> 3-Methyl-2-oxobutanoic acid + Ammonia + NADH + H+ (R01434, EC 1.4.1.9). Catalysed by leucine dehydrogenase: dhlE (ANSO36C_00420).
* (S)-3-Methyl-2-oxopentanoic acid <=> L-Isoleucine. L-Isoleucine + NAD+ + H2O <=> (S)-3-Methyl-2-oxopentanoic acid + Ammonia + NADH + H+ (R02196, EC 1.4.1.9). Catalysed by leucine dehydrogenase: dhlE.
* D-Fructose <=> D-Fructose 6-phosphate. ATP + D-Fructose <=> ADP + D-Fructose 6-phosphate (R00760, EC 2.7.1.4). Catalysed by fructokinase: ANSO36C_61710.
* D-Fructose 1-phosphate <=> Glycerone phosphate. D-Fructose 1-phosphate <=> Glycerone phosphate + D-Glyceraldehyde (R02568, EC 4.1.2.13). Catalysed by fructose-bisphosphate aldolase, class II: fbaA; fructose-bisphosphate aldolase, class I: ANSO36C_05000.
* beta-D-Glucose <=> beta-D-Glucose 6-phosphate. ATP + beta-D-Glucose <=> ADP + beta-D-Glucose 6-phosphate (R01600, EC 2.7.1.2). Catalysed by glucokinase: glk; glucokinase: ANSO36C_09860.
* beta-D-Glucose <=> beta-D-Glucose 6-phosphate. Polyphosphate + beta-D-Glucose <=> Polyphosphate + beta-D-Glucose 6-phosphate (R02187, EC 2.7.1.63). Catalysed by polyphosphate glucokinase: ANSO36C_03830.
* CMP <=> Cytidine. CMP + H2O <=> Cytidine + Orthophosphate (R00511, EC 3.1.3.5). Catalysed by 5'/3'-nucleotidase: surE_1, surE_2.
* Uracil <=> Cytosine. Cytosine + H2O <=> Uracil + Ammonia (R00974, EC 3.5.4.1). Catalysed by cytosine/creatinine deaminase: ANSO36C_43780.
* Malonate <=> Malonyl-CoA. ATP + Malonate + CoA <=> AMP + Diphosphate + Malonyl-CoA (R12300, EC 6.2.1.76, 6.2.1.-). Catalysed by malonyl-CoA/methylmalonyl-CoA synthetase: ANSO36C_18980.
* CDP <=> CMP. ATP + CMP <=> ADP + CDP (R00512, EC 2.7.4.25). Catalysed by pantoate ligase / CMP/dCMP kinase: panC_cmk.
* dCTP <=> dUTP. dCTP + H2O <=> dUTP + Ammonia (R02325, EC 3.5.4.13). Catalysed by dCTP deaminase: ANSO36C_14940, ANSO36C_18190.
* dUDP <=> dUMP. ATP + dUMP <=> ADP + dUDP (R02098, EC 2.7.4.9). Catalysed by dTMP kinase: tmk.
* Cadaverine <=> 5-Aminopentanal. Cadaverine + H2O + Oxygen <=> 5-Aminopentanal + Ammonia + Hydrogen peroxide (R06740, EC 1.4.3.21). Catalysed by primary-amine oxidase: tynA (ANSO36C_27500).
* L-Serine <=> 5,10-Methylenetetrahydromethanopterin. L-Serine + 5,6,7,8-Tetrahydromethanopterin <=> 5,10-Methylenetetrahydromethanopterin + Glycine + H2O (R09099, EC 2.1.2.1). Catalysed by glycine hydroxymethyltransferase: glyA.
* N-Acetyl-D-glucosamine <=> N-Acetyl-D-mannosamine (R01207, EC 5.1.3.8). Catalysed by N-acylglucosamine 2-epimerase: ANSO36C_28710.
* Chitobiose <=> N-Acetyl-D-glucosamine. Chitobiose + H2O <=> 2 N-Acetyl-D-glucosamine (R00022, EC 3.2.1.52). Catalysed by beta-N-acetylhexosaminidase: ANSO36C_11090.
* Uroporphyrinogen I <=> Coproporphyrinogen I. Uroporphyrinogen I <=> Coproporphyrinogen I + 4 CO2 (R04972, EC 4.1.1.37). Catalysed by uroporphyrinogen decarboxylase: hemE.
* Protoporphyrin <=> Magnesium protoporphyrin. ATP + Protoporphyrin + Magnesium cation + H2O <=> ADP + Orthophosphate + Magnesium protoporphyrin + 2 H+ (R03877, EC 6.6.1.1). Catalysed by magnesium chelatase subunit H: ANSO36C_35080, chlH (ANSO36C_44400); magnesium chelatase subunit D: ANSO36C_27930; magnesium chelatase subunit I: chlI (ANSO36C_58390).
* Magnesium protoporphyrin <=> Magnesium protoporphyrin monomethyl ester. S-Adenosyl-L-methionine + Magnesium protoporphyrin <=> S-Adenosyl-L-homocysteine + Magnesium protoporphyrin monomethyl ester (R04237, EC 2.1.1.11). Catalysed by magnesium-protoporphyrin O-methyltransferase: chlM (ANSO36C_02870).
* Links NADPH + Magnesium protoporphyrin monomethyl ester and NADP+ + Divinylprotochlorophyllide. Magnesium protoporphyrin monomethyl ester + 3 NADPH + 3 H+ + 3 Oxygen <=> Divinylprotochlorophyllide + 3 NADP+ + 5 H2O (R10068, EC 1.14.13.81). Catalysed by magnesium-protoporphyrin IX monomethyl ester (oxidative) cyclase: acsF1 (ANSO36C_58420), acsF2 (ANSO36C_61400).
* Protochlorophyllide <=> Chlorophyllide. Chlorophyllide + NADP+ <=> Protochlorophyllide + NADPH + H+ (R03845, EC 1.3.1.33). Catalysed by protochlorophyllide reductase: por (ANSO36C_12530).
* Chlorophyllide <=> Chlorophyll a. Chlorophyllide + Phytyl diphosphate <=> Chlorophyll a + Diphosphate (R06284, EC 2.5.1.62). Catalysed by chlorophyll/bacteriochlorophyll a synthase: chlG (ANSO36C_08380).
* Protochlorophyllide <=> Chlorophyllide. Chlorophyllide + Oxidized ferredoxin + 2 ADP + 2 Orthophosphate <=> Protochlorophyllide + Reduced ferredoxin + 2 ATP + 2 H2O (R06282, EC 1.3.7.7). Catalysed by light-independent protochlorophyllide reductase subunit L: chlL (ANSO36C_35210); light-independent protochlorophyllide reductase subunit N: chlN (ANSO36C_35230).
* Divinylprotochlorophyllide <=> Protochlorophyllide. Protochlorophyllide + 2 Oxidized ferredoxin <=> Divinylprotochlorophyllide + 2 Reduced ferredoxin + 2 H+ (R11519, EC 1.3.7.13). Catalysed by 3,8-divinyl protochlorophyllide a 8-vinyl-reductase (ferredoxin): ANSO36C_62300.
* Heme <=> Heme O. Heme + H2O + trans,trans-Farnesyl diphosphate <=> Heme O + Diphosphate (R07411, EC 2.5.1.141). Catalysed by heme o synthase: ctaB (ANSO36C_01550).
* Heme O <=> Heme A. Heme O + H2O + 2 Acceptor <=> Heme A + 2 Reduced acceptor (R07412, EC 1.17.99.9). Catalysed by heme a synthase: ANSO36C_01540.
* Heme <=> Biliverdin. Heme + 6 Reduced ferredoxin + 3 Oxygen + 6 H+ <=> Biliverdin + Fe2+ + CO + 6 Oxidized ferredoxin + 3 H2O (R11579, EC 1.14.15.20). Catalysed by heme oxygenase (biliverdin-producing, ferredoxin): ho1_1 (ANSO36C_19010), ho1_2 (ANSO36C_58570).
* Hydroxyproline <=> L-1-Pyrroline-3-hydroxy-5-carboxylate. Hydroxyproline + NAD+ <=> L-1-Pyrroline-3-hydroxy-5-carboxylate + NADH + H+ (R03291, EC 1.5.1.2). Catalysed by pyrroline-5-carboxylate reductase: proC.
* Hydroxyproline <=> L-1-Pyrroline-3-hydroxy-5-carboxylate. Hydroxyproline + NADP+ <=> L-1-Pyrroline-3-hydroxy-5-carboxylate + NADPH + H+ (R03293, EC 1.5.1.2). Catalysed by pyrroline-5-carboxylate reductase: proC.
* alpha-D-Ribose 1-phosphate <=> D-Ribose 5-phosphate (R01057, EC 5.4.2.2). Catalysed by phosphoglucomutase: ANSO36C_05550.
* UMP <=> Uridine. UMP + H2O <=> Uridine + Orthophosphate (R00963, EC 3.1.3.5). Catalysed by 5'/3'-nucleotidase: surE_1, surE_2.
* UMP <=> Uracil. UMP + Diphosphate <=> Uracil + 5-Phospho-alpha-D-ribose 1-diphosphate (R00966, EC 2.4.2.9). Catalysed by pyrimidine operon attenuation protein / uracil phosphoribosyltransferase: pyrR (ANSO36C_13520).
* Thiamin diphosphate <=> Thiamin monophosphate. Thiamin diphosphate + H2O <=> Thiamin monophosphate + Orthophosphate (R00615, EC 3.6.1.-). Catalysed by ribosome biogenesis GTPase / thiamine phosphate phosphatase: rsgA.
* Thiamin diphosphate <=> Thiamin triphosphate. Thiamin diphosphate + ADP <=> Thiamin triphosphate + AMP (R11319, EC 2.7.4.3). Catalysed by adenylate kinase: adk_1, adk_2.
* Inositol 1-phosphate <=> myo-Inositol. Inositol 1-phosphate + H2O <=> myo-Inositol + Orthophosphate (R01185, EC 3.1.3.25). Catalysed by myo-inositol-1(or 4)-monophosphatase: ANSO36C_08420, ANSO36C_20210.
* Links Ubiquinol and Ubiquinone. 2 Ubiquinol + Oxygen + 4 H+ <=> 2 Ubiquinone + 2 H2O + 4 H+ (R11325, EC 7.1.1.7). Catalysed by cytochrome bd ubiquinol oxidase subunit I: cydA (ANSO36C_47440).
* L-Aspartate 4-semialdehyde <=> L-Homocysteine. Hydrogen sulfide + L-Aspartate 4-semialdehyde + 2 Reduced ferredoxin + 2 H+ <=> L-Homocysteine + H2O + 2 Oxidized ferredoxin (R12505, EC 2.8.1.16). Catalysed by L-aspartate semialdehyde sulfurtransferase: ANSO36C_12450.
* meso-2,6-Diaminoheptanedioate <=> UDP-N-acetylmuramoyl-L-alanyl-gamma-D-glutamyl-meso-2,6-diaminopimelate. ATP + UDP-N-acetylmuramoyl-L-alanyl-D-glutamate + meso-2,6-Diaminoheptanedioate <=> ADP + Orthophosphate + UDP-N-acetylmuramoyl-L-alanyl-gamma-D-glutamyl-meso-2,6-diaminopimelate (R02788, EC 6.3.2.13). Catalysed by UDP-N-acetylmuramoyl-L-alanyl-D-glutamate--2,6-diaminopimelate ligase: murE (ANSO36C_27350).
* UDP-N-acetylmuramoyl-L-alanyl-gamma-D-glutamyl-meso-2,6-diaminopimelate <=> UDP-N-acetylmuramoyl-L-alanyl-D-glutamyl-6-carboxy-L-lysyl-D-alanyl-D-alanine. ATP + UDP-N-acetylmuramoyl-L-alanyl-gamma-D-glutamyl-meso-2,6-diaminopimelate + D-Alanyl-D-alanine <=> ADP + Orthophosphate + UDP-N-acetylmuramoyl-L-alanyl-D-glutamyl-6-carboxy-L-lysyl-D-alanyl-D-alanine (R04617, EC 6.3.2.10). Catalysed by UDP-N-acetylmuramoyl-tripeptide--D-alanyl-D-alanine ligase: murF (ANSO36C_17290).
* UDP-N-acetylmuramoyl-L-alanyl-D-glutamyl-6-carboxy-L-lysyl-D-alanyl-D-alanine <=> Undecaprenyl-diphospho-N-acetylmuramoyl-L-alanyl-D-glutamyl-meso-2,6-diaminopimeloyl-D-alanyl-D-alanine. UDP-N-acetylmuramoyl-L-alanyl-D-glutamyl-6-carboxy-L-lysyl-D-alanyl-D-alanine + di-trans,poly-cis-Undecaprenyl phosphate <=> UMP + Undecaprenyl-diphospho-N-acetylmuramoyl-L-alanyl-D-glutamyl-meso-2,6-diaminopimeloyl-D-alanyl-D-alanine (R05630, EC 2.7.8.13). Catalysed by phospho-N-acetylmuramoyl-pentapeptide-transferase: mraY (ANSO36C_22480).
* alpha,alpha-Trehalose <=> D-Glucose. alpha,alpha-Trehalose + H2O <=> 2 D-Glucose (R00010, EC 3.2.1.28). Catalysed by alpha,alpha-trehalase: ANSO36C_13650.
* UDP-glucose <=> Sucrose. UDP-glucose + D-Fructose <=> UDP + Sucrose (R00806, EC 2.4.1.13). Catalysed by sucrose synthase: ANSO36C_03810.
* D-Glucuronolactone <=> D-Glucarate. D-Glucuronolactone + NAD+ + 2 H2O <=> D-Glucarate + NADH + H+ (R02957, EC 1.2.1.3). Catalysed by aldehyde dehydrogenase (NAD+): aldH.
* Indole-3-acetaldehyde <=> Indole-3-acetate. Indole-3-acetaldehyde + NAD+ + H2O <=> Indole-3-acetate + NADH + H+ (R02678, EC 1.2.1.3). Catalysed by aldehyde dehydrogenase (NAD+): aldH.
* (Indol-3-yl)acetamide <=> Indole-3-acetate. (Indol-3-yl)acetamide + H2O <=> Indole-3-acetate + Ammonia (R03096, EC 3.5.1.4). Catalysed by amidase: amiB2.
* 3-Hydroxyanthranilate <=> Cinnavalininate. 2 3-Hydroxyanthranilate + 4 Oxygen <=> Cinnavalininate + 2 Superoxide + 2 Hydrogen peroxide + 2 H+ (R02670, EC 1.11.1.6). Catalysed by catalase: ANSO36C_38550.
* Nicotinate D-ribonucleotide <=> Nicotinate. Nicotinate D-ribonucleotide + Diphosphate + ADP + Orthophosphate <=> Nicotinate + 5-Phospho-alpha-D-ribose 1-diphosphate + ATP + H2O + H+ (R01724, EC 6.3.4.21). Catalysed by nicotinate phosphoribosyltransferase: ANSO36C_13620.
* Nicotinate D-ribonucleotide <=> Nicotinate D-ribonucleoside. Nicotinate D-ribonucleotide + H2O <=> Nicotinate D-ribonucleoside + Orthophosphate (R03346, EC 3.1.3.5). Catalysed by 5'/3'-nucleotidase: surE_1, surE_2.
* NAD+ <=> NADP+. ATP + NAD+ <=> ADP + NADP+ (R00104, EC 2.7.1.23). Catalysed by NAD+ kinase: nadK1 (ANSO36C_05410), nadK2 (ANSO36C_47980).
* NAD+ <=> NADP+. NADPH + NAD+ + H+ <=> NADP+ + NADH + H+ (R13176, EC 7.1.1.1). Catalysed by proton-translocating NAD(P)+ transhydrogenase subunit alpha: ANSO36C_17480, pntA (ANSO36C_17490); proton-translocating NAD(P)+ transhydrogenase subunit beta: pntB (ANSO36C_17470).
* dGDP <=> dGTP. dGTP + Pyruvate <=> dGDP + Phosphoenolpyruvate (R01858, EC 2.7.1.40). Catalysed by pyruvate kinase: ANSO36C_05670, ANSO36C_32820.
* dGDP <=> dGMP. ATP + dGMP <=> ADP + dGDP (R02090, EC 2.7.4.8). Catalysed by guanylate kinase: gmk.
* dCDP <=> dCMP. ATP + dCMP <=> ADP + dCDP (R01665, EC 2.7.4.25). Catalysed by pantoate ligase / CMP/dCMP kinase: panC_cmk.
* 4-Methyl-2-oxopentanoate <=> L-Leucine. L-Leucine + H2O + NAD+ <=> 4-Methyl-2-oxopentanoate + Ammonia + NADH + H+ (R01088, EC 1.4.1.9). Catalysed by leucine dehydrogenase: dhlE.
* L-Alanine <=> Pyruvate. L-Alanine + NAD+ + H2O <=> Pyruvate + Ammonia + NADH + H+ (R00396, EC 1.4.1.1). Catalysed by alanine dehydrogenase: ANSO36C_55950.
* 4-Guanidinobutanamide <=> 4-Guanidinobutanoate. 4-Guanidinobutanamide + H2O <=> 4-Guanidinobutanoate + Ammonia (R03180, EC 3.5.1.4). Catalysed by amidase: amiB2.
* Indole <=> L-Tryptophan. L-Serine + Indole <=> L-Tryptophan + H2O (R00674, EC 4.2.1.20). Catalysed by tryptophan synthase alpha chain: trpA_1, trpA_2; tryptophan synthase beta chain: trpB_1, trpB_2.
* Pyridoxal phosphate <=> Pyridoxamine phosphate. Pyridoxamine phosphate + H2O + Oxygen <=> Pyridoxal phosphate + Ammonia + Hydrogen peroxide (R00277, EC 1.4.3.5). Catalysed by pyridoxamine 5'-phosphate oxidase: ANSO36C_41890, pdxH.
* D-Gluconic acid <=> D-Glucono-1,5-lactone. D-Glucono-1,5-lactone + H2O <=> D-Gluconic acid (R01519, EC 3.1.1.17). Catalysed by gluconolactonase: ANSO36C_54470.
* D-Glucono-1,5-lactone <=> beta-D-Glucose. beta-D-Glucose + NAD+ <=> D-Glucono-1,5-lactone + NADH + H+ (R01520, EC 1.1.1.47). Catalysed by glucose 1-dehydrogenase: ANSO36C_54580, gdh (ANSO36C_57120).
* D-Glucono-1,5-lactone <=> beta-D-Glucose. beta-D-Glucose + NADP+ <=> D-Glucono-1,5-lactone + NADPH + H+ (R01521, EC 1.1.1.47). Catalysed by glucose 1-dehydrogenase: ANSO36C_54580, gdh.
* D-Gluconic acid <=> 6-Phospho-D-gluconate. ATP + D-Gluconic acid <=> ADP + 6-Phospho-D-gluconate (R01737, EC 2.7.1.12). Catalysed by gluconokinase: idnK (ANSO36C_05880).
* O-Phospho-L-serine <=> L-Cysteine. O-Phospho-L-serine + Hydrogen sulfide <=> L-Cysteine + Orthophosphate (R07274, EC 2.5.1.47). Catalysed by cysteine synthase: cysK_1, cysK_2, cysK_3.
* Thiamine <=> 5-(2-Hydroxyethyl)-4-methylthiazole + 4-Amino-5-hydroxymethyl-2-methylpyrimidine. Thiamine + H2O <=> 4-Amino-5-hydroxymethyl-2-methylpyrimidine + 5-(2-Hydroxyethyl)-4-methylthiazole + H+ (R02133, EC 3.5.99.2). Catalysed by thiaminase (transcriptional activator TenA): ANSO36C_45140.
* 4-Amino-5-aminomethyl-2-methylpyrimidine <=> 4-Amino-5-hydroxymethyl-2-methylpyrimidine. 4-Amino-5-aminomethyl-2-methylpyrimidine + H2O <=> 4-Amino-5-hydroxymethyl-2-methylpyrimidine + Ammonia (R09993, EC 3.5.99.2). Catalysed by thiaminase (transcriptional activator TenA): ANSO36C_45140.
* Thymidine <=> dTMP. dTMP + H2O <=> Thymidine + Orthophosphate (R01569, EC 3.1.3.5). Catalysed by 5'/3'-nucleotidase: surE_1, surE_2.
* 7,8-Diaminononanoate <=> 8-Amino-7-(carboxyamino)nonanoate. 7,8-Diaminononanoate + CO2 <=> 8-Amino-7-(carboxyamino)nonanoate (R12933, EC 6.3.3.3). Catalysed by dethiobiotin synthetase: bioD.
* Urea <=> Urea-1-carboxylate. ATP + Urea + HCO3- <=> ADP + Orthophosphate + Urea-1-carboxylate (R00774, EC 6.3.4.6). Catalysed by urea/guanidine carboxylase: ANSO36C_00950.
* Urea-1-carboxylate <=> CO2. Urea-1-carboxylate + H2O <=> 2 CO2 + 2 Ammonia (R00005, EC 3.5.1.54). Catalysed by allophanate hydrolase: ANSO36C_00210.
* Urea <=> HCO3-. Urea + 2 H2O <=> HCO3- + 2 Ammonia (R13420, EC 3.5.1.5). Catalysed by urease subunit alpha: ureC (ANSO36C_29770); urease subunit beta: ureB (ANSO36C_29760); urease subunit gamma: ureA (ANSO36C_29750).
* HCO3- <=> CO2. HCO3- + H+ <=> CO2 + H2O (R10092, EC 4.2.1.1). Catalysed by carbonic anhydrase: ecaB_1 (ANSO36C_05820), ecaB_2 (ANSO36C_20270), ecaB_3 (ANSO36C_37470), ANSO36C_41080, cynT (ANSO36C_57290).
* Starch <=> Dextrin. Starch <=> Dextrin + Maltose (R02112, EC 3.2.1.133). Catalysed by cyclomaltodextrinase / maltogenic alpha-amylase / neopullulanase: ANSO36C_61990.
* Starch <=> Cyclomaltodextrin (R11260, EC 2.4.1.19). Catalysed by cyclomaltodextrin glucanotransferase: ANSO36C_41100.
* Cyclomaltodextrin <=> Maltodextrin. Cyclomaltodextrin + H2O <=> Maltodextrin (R03122, EC 3.2.1.54). Catalysed by cyclomaltodextrinase / maltogenic alpha-amylase / neopullulanase: ANSO36C_61990.
* Maltodextrin <=> Maltose. Maltodextrin + H2O <=> Maltose (R11262, EC 3.2.1.133). Catalysed by cyclomaltodextrinase / maltogenic alpha-amylase / neopullulanase: ANSO36C_61990.
* Maltose <=> D-Glucose. Amylose + n D-Glucose <=> n Maltose (R05196, EC 2.4.1.25). Catalysed by 4-alpha-glucanotransferase: ANSO36C_31250.
* 4a-Hydroxytetrahydrobiopterin <=> Dihydrobiopterin. 4a-Hydroxytetrahydrobiopterin <=> Dihydrobiopterin + H2O (R04734, EC 4.2.1.96). Catalysed by 4a-hydroxytetrahydrobiopterin dehydratase: ANSO36C_08070.
* L-Ornithine <=> L-Proline. L-Ornithine <=> L-Proline + Ammonia (R00671, EC 4.3.1.12). Catalysed by arginine dihydrolase / ornithine cyclodeaminase: ANSO36C_21850.
* Tyramine <=> 4-Hydroxyphenylacetaldehyde. Tyramine + H2O + Oxygen <=> 4-Hydroxyphenylacetaldehyde + Ammonia + Hydrogen peroxide (R02382, EC 1.4.3.21). Catalysed by primary-amine oxidase: tynA.
* 1,3-Diaminopropane <=> 3-Aminopropanal. 1,3-Diaminopropane + Oxygen + H2O <=> 3-Aminopropanal + Ammonia + Hydrogen peroxide (R03139, EC 1.4.3.21). Catalysed by primary-amine oxidase: tynA.
